Lipopolysaccharide Biosynthesis / Recycling in an organism or community that the file does not name
Subsystem of EcuniculiEcunIII-L (maureencarey/paradigm), a genome-scale metabolic model of an organism or community that the file does not name. It holds 17 reactions and 6 genes.
The model file names no subsystems; reactions are grouped by the subsystem or pathway that their identifiers have in BiGG, VMH, KEGG or MetaCyc, so a group may be only a fragment of its pathway.

1. D-glycero-D-manno-hepose 1-phosphate adenyltransferase, EC 2.7.7.70
   ATP + D-Glycero-D-manno-heptose 1-phosphate + H+ → ADP-D-glycero-D-manno-heptose + Diphosphate  (cytoplasm)
   Genes: M970_110860-t41_1-p1
   Rhea 27466, 27468; KEGG R05644; MetaNetX MNXR100378

2. D-glycero-D-manno-heptose 7-phosphate kinase
   ATP + D-Glycero-D-manno-heptose 7-phosphate → ADP + D-Glycero-D-manno-heptose 1,7-bisphosphate + H+  (cytoplasm)
   Genes: M970_110860-t41_1-p1
   MetaNetX MNXR100379

3. KDO(2)-lipid IV A transport via ABC system (periplasm to extracellular)
   ATP [cytoplasm] + H2O [cytoplasm] + KDO(2)-lipid IV(A) [extracellular] → ADP [cytoplasm] + H+ [cytoplasm] + KDO(2)-lipid IV(A) [cytoplasm] + Phosphate [cytoplasm]
   Genes: M970_080070-t41_1-p1 or M970_101460-t41_1-p1
   MetaNetX MNXR100900

4. Core oligosaccharide lipid A diphosphate transport via ABC system (periplasm to extracellular)
   ATP [cytoplasm] + Core oligosaccharide lipid A diphosphate [extracellular] + H2O [cytoplasm] → ADP [cytoplasm] + Core oligosaccharide lipid A diphosphate [extracellular] + H+ [cytoplasm] + Phosphate [cytoplasm]
   Genes: M970_080070-t41_1-p1 or M970_101460-t41_1-p1
   MetaNetX MNXR96843

5. Enterobacterial common antigen (x4) core oligosaccharide lipid A transport via ABC system (periplasm to extracellular)
   ATP [cytoplasm] + (enterobacterial common antigen)x4 core oligosaccharide lipid A [extracellular] + H2O [cytoplasm] → ADP [cytoplasm] + (enterobacterial common antigen)x4 core oligosaccharide lipid A [extracellular] + H+ [cytoplasm] + Phosphate [cytoplasm]
   Genes: M970_080070-t41_1-p1 or M970_101460-t41_1-p1
   MetaNetX MNXR97871

6. Phosphoethanolamine lipid IVa transport via vector periplasm to extracellular
   Periplasmic lipid A binding protein [periplasm] + 1' Phosphoethanolamin lipidIVa [extracellular] → 1' Phosphoethanolamin lipidIVa [periplasm]
   Genes: M970_080070-t41_1-p1 or M970_101460-t41_1-p1
   MetaNetX MNXR97924

7. Geobacter metallireucens modelified lipid A transport via ABC system (periplasm)
   ATP [cytoplasm] + H2O [cytoplasm] + Heptosyl-glucosyl-heptosyl-heptosyl-kdo2-lipidA [cytoplasm] → ADP [cytoplasm] + H+ [cytoplasm] + Heptosyl-glucosyl-heptosyl-heptosyl-kdo2-lipidA [periplasm] + Phosphate [cytoplasm]
   Genes: M970_030150-t41_1-p1
   MetaNetX MNXR100373

8. Geobacter metallireucens modelified lipid A transport via ABC system (periplasm)
   ATP [cytoplasm] + H2O [cytoplasm] + Heptosyl-glucosyl-heptosyl-heptosyl-kdo2-lipidA (glucosediamine) [cytoplasm] → ADP [cytoplasm] + H+ [cytoplasm] + Heptosyl-glucosyl-heptosyl-heptosyl-kdo2-lipidA (glucosediamine) [periplasm] + Phosphate [cytoplasm]
   Genes: M970_030150-t41_1-p1
   MetaNetX MNXR100375

9. Phosphoethanolamine lipid A transport via ABC system (periplasm to extracellular)
   ATP [cytoplasm] + Phosphoethanolamine KDO(2)-lipid (A) [extracellular] + H2O [cytoplasm] → ADP [cytoplasm] + Phosphoethanolamine KDO(2)-lipid (A) [extracellular] + H+ [cytoplasm] + Phosphate [cytoplasm]
   Genes: M970_080070-t41_1-p1 or M970_101460-t41_1-p1
   MetaNetX MNXR97922

10. O16 antigen (x4) core oligosaccharide lipid A transport via ABC system (periplasm to extracellular)
   ATP [cytoplasm] + H2O [cytoplasm] + (O16 antigen)x4 core oligosaccharide lipid A [extracellular] → ADP [cytoplasm] + H+ [cytoplasm] + (O16 antigen)x4 core oligosaccharide lipid A [extracellular] + Phosphate [cytoplasm]
   Genes: M970_080070-t41_1-p1 or M970_101460-t41_1-p1
   MetaNetX MNXR102075

11. Arabinose modified core oligosaccharide lipid A transport via ABC system (periplasm to extracellular)
   4-Amino-4-deoxy-L-arabinose modified core oligosaccharide lipid A [extracellular] + ATP [cytoplasm] + H2O [cytoplasm] → 4-Amino-4-deoxy-L-arabinose modified core oligosaccharide lipid A [extracellular] + ADP [cytoplasm] + H+ [cytoplasm] + Phosphate [cytoplasm]
   Genes: M970_080070-t41_1-p1 or M970_101460-t41_1-p1
   MetaNetX MNXR95378

12. Cold lipid A transport via ABC system (periplasm to extracellular)
   ATP [cytoplasm] + H2O [cytoplasm] + Cold adapted KDO(2)-lipid (A) [extracellular] → ADP [cytoplasm] + H+ [cytoplasm] + Cold adapted KDO(2)-lipid (A) [cytoplasm] + Phosphate [cytoplasm]
   Genes: M970_080070-t41_1-p1 or M970_101460-t41_1-p1
   MetaNetX MNXR96766

13. Lipid (cold) A transport via ABC system (periplasm)
   ATP [cytoplasm] + H2O [cytoplasm] + Cold adapted KDO(2)-lipid (A) [cytoplasm] → ADP [cytoplasm] + H+ [cytoplasm] + Cold adapted KDO(2)-lipid (A) [extracellular] + Phosphate [cytoplasm]
   Genes: M970_101160-t41_1-p1 or M970_111190-t41_1-p1
   MetaNetX MNXR101077

14. Lipid A transport via ABC system (periplasm to extracellular)
   ATP [cytoplasm] + H2O [cytoplasm] + KDO(2)-lipid (A) [extracellular] → ADP [cytoplasm] + H+ [cytoplasm] + KDO(2)-lipid (A) [cytoplasm] + Phosphate [cytoplasm]
   Genes: M970_080070-t41_1-p1 or M970_101460-t41_1-p1
   MetaNetX MNXR101083

15. Lipid A transport via ABC system (periplasm)
   ATP [cytoplasm] + H2O [cytoplasm] + KDO(2)-lipid (A) [cytoplasm] → ADP [cytoplasm] + H+ [cytoplasm] + KDO(2)-lipid (A) [extracellular] + Phosphate [cytoplasm]
   Genes: M970_030150-t41_1-p1 or M970_101160-t41_1-p1 or M970_111190-t41_1-p1
   Rhea 35253, 35251; MetaNetX MNXR101082

16. Core oligosaccharide lipid A transport via ABC system (periplasm to extracellular)
   ATP [cytoplasm] + Core oligosaccharide lipid A [extracellular] + H2O [cytoplasm] → ADP [cytoplasm] + Core oligosaccharide lipid A [cytoplasm] + H+ [cytoplasm] + Phosphate [cytoplasm]
   Genes: M970_080070-t41_1-p1 or M970_101460-t41_1-p1
   MetaNetX MNXR96845

17. Core oligosaccharide lipid A transport via ABC system (periplasm)
   ATP [cytoplasm] + Core oligosaccharide lipid A [cytoplasm] + H2O [cytoplasm] → ADP [cytoplasm] + Core oligosaccharide lipid A [extracellular] + H+ [cytoplasm] + Phosphate [cytoplasm]
   Genes: M970_101160-t41_1-p1 or M970_111190-t41_1-p1
   MetaNetX MNXR96844